A KEGG organism pathway
Organism: Geobacter sp. SVR (Prokaryotes > Bacteria > Thermodesulfobacteriota > Geobacter)
The steps and any description are KEGG's general ones. This genome's genes are matched to them by orthology.

Reaction sequence 1:
Step 1: IMP => Xanthosine 5'-phosphate. IMP + NAD+ + H2O <=> Xanthosine 5'-phosphate + NADH + H+ (R01130, EC 1.1.1.205). Catalysed by IMP dehydrogenase: guaB (GSVR_21310).
Step 2: Xanthosine 5'-phosphate => GMP. ATP + Xanthosine 5'-phosphate + Ammonia <=> AMP + Diphosphate + GMP (R01230, EC 6.3.5.2). Catalysed by GMP synthase (glutamine-hydrolysing): guaA (GSVR_21320). Alternatively: ATP + Xanthosine 5'-phosphate + L-Glutamine + H2O <=> AMP + Diphosphate + GMP + L-Glutamate (R01231, EC 6.3.5.2). Catalysed by GMP synthase (glutamine-hydrolysing): guaA.
Step 3: GMP <=> GDP. ATP + GMP <=> ADP + GDP (R00332, EC 2.7.4.8). Catalysed by guanylate kinase: gmk (GSVR_19040).
Step 4: GDP <=> GTP. ATP + GDP <=> ADP + GTP (R00330, EC 2.7.4.6). Catalysed by nucleoside-diphosphate kinase: ndk (GSVR_06560).

Reaction sequence 2:
Step 1: IMP => N6-(1,2-Dicarboxyethyl)-AMP. GTP + IMP + L-Aspartate <=> GDP + Orthophosphate + N6-(1,2-Dicarboxyethyl)-AMP (R01135, EC 6.3.4.4). Catalysed by adenylosuccinate synthase: purA (GSVR_39780).
Step 2: N6-(1,2-Dicarboxyethyl)-AMP => AMP. N6-(1,2-Dicarboxyethyl)-AMP <=> Fumarate + AMP (R01083, EC 4.3.2.2). Catalysed by adenylosuccinate lyase: GSVR_29810.
Step 3: AMP <=> ADP. ATP + AMP <=> 2 ADP (R00127, EC 2.7.4.3). Catalysed by adenylate kinase: adk (GSVR_13860).
Step 4: ADP <=> ATP. ATP + NDP <=> ADP + Nucleoside triphosphate (R00331, EC 2.7.4.6). Catalysed by nucleoside-diphosphate kinase: ndk.

Reaction sequence 3 (genes listed for only part of it):
Step 1: 5-Phospho-alpha-D-ribose 1-diphosphate + L-Glutamine => 5-Phosphoribosylamine. 5-Phosphoribosylamine + Diphosphate + L-Glutamate <=> L-Glutamine + 5-Phospho-alpha-D-ribose 1-diphosphate + H2O (R01072, EC 2.4.2.14). Catalysed by amidophosphoribosyltransferase: purF (GSVR_29760).
Step 2: 5-Phosphoribosylamine => 5'-Phosphoribosylglycinamide. ATP + 5-Phosphoribosylamine + Glycine <=> ADP + Orthophosphate + 5'-Phosphoribosylglycinamide (R04144, EC 6.3.4.13). Catalysed by phosphoribosylamine---glycine ligase: purD (GSVR_34050).
Step 3: 5'-Phosphoribosylglycinamide => 5'-Phosphoribosyl-N-formylglycinamide. 10-Formyltetrahydrofolate + 5'-Phosphoribosylglycinamide <=> Tetrahydrofolate + 5'-Phosphoribosyl-N-formylglycinamide (R04325, EC 2.1.2.2). Catalysed by phosphoribosylglycinamide formyltransferase 1: purN (GSVR_21640).
Step 4: 5'-Phosphoribosyl-N-formylglycinamide => 2-(Formamido)-N1-(5'-phosphoribosyl)acetamidine. ATP + 5'-Phosphoribosyl-N-formylglycinamide + L-Glutamine + H2O <=> ADP + Orthophosphate + 2-(Formamido)-N1-(5'-phosphoribosyl)acetamidine + L-Glutamate (R04463, EC 6.3.5.3). Catalysed by phosphoribosylformylglycinamidine synthase subunit PurQ / glutaminase: purQ (GSVR_29770); phosphoribosylformylglycinamidine synthase subunit PurSL: purSL (GSVR_29790).
Step 5: 2-(Formamido)-N1-(5'-phosphoribosyl)acetamidine => Aminoimidazole ribotide. ATP + 2-(Formamido)-N1-(5'-phosphoribosyl)acetamidine <=> ADP + Orthophosphate + Aminoimidazole ribotide (R04208, EC 6.3.3.1). Catalysed by phosphoribosylformylglycinamidine cyclo-ligase: purM (GSVR_21650).
Step 6: Aminoimidazole ribotide => 5-Carboxyamino-1-(5-phospho-D-ribosyl)imidazole. Reaction R07404. No gene is listed for this step.
Step 7: 5-Carboxyamino-1-(5-phospho-D-ribosyl)imidazole <=> 1-(5-Phospho-D-ribosyl)-5-amino-4-imidazolecarboxylate (R07405, EC 5.4.99.18). Catalysed by 5-(carboxyamino)imidazole ribonucleotide mutase: purE-1 (GSVR_34040).
Step 8: 1-(5-Phospho-D-ribosyl)-5-amino-4-imidazolecarboxylate <=> 1-(5'-Phosphoribosyl)-5-amino-4-(N-succinocarboxamide)-imidazole. ATP + 1-(5-Phospho-D-ribosyl)-5-amino-4-imidazolecarboxylate + L-Aspartate <=> ADP + Orthophosphate + 1-(5'-Phosphoribosyl)-5-amino-4-(N-succinocarboxamide)-imidazole (R04591, EC 6.3.2.6). Catalysed by phosphoribosylaminoimidazole-succinocarboxamide synthase: purC (GSVR_37600).
Step 9: 1-(5'-Phosphoribosyl)-5-amino-4-(N-succinocarboxamide)-imidazole <=> 1-(5'-Phosphoribosyl)-5-amino-4-imidazolecarboxamide. 1-(5'-Phosphoribosyl)-5-amino-4-(N-succinocarboxamide)-imidazole <=> Fumarate + 1-(5'-Phosphoribosyl)-5-amino-4-imidazolecarboxamide (R04559, EC 4.3.2.2). Catalysed by adenylosuccinate lyase: GSVR_29810.
Step 10: 1-(5'-Phosphoribosyl)-5-amino-4-imidazolecarboxamide => 1-(5'-Phosphoribosyl)-5-formamido-4-imidazolecarboxamide. 10-Formyltetrahydrofolate + 1-(5'-Phosphoribosyl)-5-amino-4-imidazolecarboxamide <=> Tetrahydrofolate + 1-(5'-Phosphoribosyl)-5-formamido-4-imidazolecarboxamide (R04560, EC 2.1.2.3). Catalysed by phosphoribosylaminoimidazolecarboxamide formyltransferase / IMP cyclohydrolase: purH (GSVR_34060).
Step 11: 1-(5'-Phosphoribosyl)-5-formamido-4-imidazolecarboxamide <=> IMP. IMP + H2O <=> 1-(5'-Phosphoribosyl)-5-formamido-4-imidazolecarboxamide (R01127, EC 3.5.4.10). Catalysed by phosphoribosylaminoimidazolecarboxamide formyltransferase / IMP cyclohydrolase: purH.

Reaction sequence 4:
Step 1: ADP => dADP. dADP + Thioredoxin disulfide + H2O <=> Thioredoxin + ADP (R02017, EC 1.17.4.1). Catalysed by ribonucleoside-diphosphate reductase alpha chain: nrdJ (GSVR_26330).
Step 2: dADP <=> dATP. ATP + dADP <=> ADP + dATP (R01137, EC 2.7.4.6). Catalysed by nucleoside-diphosphate kinase: ndk.
Step 3: New starting compound: GDP => dGDP. dGDP + Thioredoxin disulfide + H2O <=> GDP + Thioredoxin (R02019, EC 1.17.4.1). Catalysed by ribonucleoside-diphosphate reductase alpha chain: nrdJ.
Step 4: dGDP <=> dGTP. ATP + dGDP <=> ADP + dGTP (R01857, EC 2.7.4.6). Catalysed by nucleoside-diphosphate kinase: ndk.
Step 5: New starting compound: CDP => dCDP. dCDP + Thioredoxin disulfide + H2O <=> Thioredoxin + CDP (R02024, EC 1.17.4.1). Catalysed by ribonucleoside-diphosphate reductase alpha chain: nrdJ.
Step 6: dCDP => dCTP. ATP + dCDP <=> ADP + dCTP (R02326, EC 2.7.4.6). Catalysed by nucleoside-diphosphate kinase: ndk.
Step 7: New starting compound: UDP => dUDP. dUDP + Thioredoxin disulfide + H2O <=> Thioredoxin + UDP (R02018, EC 1.17.4.1). Catalysed by ribonucleoside-diphosphate reductase alpha chain: nrdJ.
Step 8: dUDP => dUTP. ATP + dUDP <=> ADP + dUTP (R02331, EC 2.7.4.6). Catalysed by nucleoside-diphosphate kinase: ndk.

Reaction sequence 5 (genes listed for only part of it):
Step 1: AMP => IMP. Reaction R00181. No gene is listed for this step.
Step 2: IMP => Inosine. IMP + H2O <=> Inosine + Orthophosphate (R01126, EC 3.1.3.5, 3.1.3.-). Catalysed by 5'/3'-nucleotidase: surE (GSVR_09320); GMP/IMP 5'-nucleotidase: GSVR_21470.
Step 3: From the substrate of step 1: AMP => Adenosine. AMP + H2O <=> Adenosine + Orthophosphate (R00183, EC 3.1.3.5). Catalysed by 5'/3'-nucleotidase: surE.
Step 4: Adenosine => Inosine. Adenosine + H2O <=> Inosine + Ammonia (R01560, EC 3.5.4.4). Catalysed by purine-nucleoside/S-methyl-5'-thioadenosine phosphorylase / adenosine deaminase: GSVR_00640.
Step 5: Inosine <=> Hypoxanthine. Inosine + Orthophosphate <=> Hypoxanthine + alpha-D-Ribose 1-phosphate (R01863, EC 2.4.2.1). Catalysed by purine-nucleoside/S-methyl-5'-thioadenosine phosphorylase / adenosine deaminase: GSVR_00640; purine/pyrimidine-nucleoside phosphorylase: GSVR_05780.
Step 6: Hypoxanthine => Xanthine. Reaction R01768 or R01769. No gene is listed for this step.
Step 7: Xanthine => Urate. Reaction R02103 or R02107. No gene is listed for this step.

Reaction sequence 6 (genes listed for only part of it):
Step 1: GMP => Guanosine. GMP + H2O <=> Guanosine + Orthophosphate (R01227, EC 3.1.3.5, 3.1.3.-). Catalysed by 5'/3'-nucleotidase: surE; GMP/IMP 5'-nucleotidase: GSVR_21470.
Step 2: Guanosine <=> Guanine. Guanosine + Orthophosphate <=> Guanine + alpha-D-Ribose 1-phosphate (R02147, EC 2.4.2.1). Catalysed by purine-nucleoside/S-methyl-5'-thioadenosine phosphorylase / adenosine deaminase: GSVR_00640; purine/pyrimidine-nucleoside phosphorylase: GSVR_05780.
Step 3: Guanine => Xanthine. Reaction R01676. No gene is listed for this step.
Step 4: Xanthine => Urate. Reaction R02103 or R02107. No gene is listed for this step.

Further reactions:
  D-Ribose 5-phosphate => 5-Phospho-alpha-D-ribose 1-diphosphate. ATP + D-Ribose 5-phosphate <=> AMP + 5-Phospho-alpha-D-ribose 1-diphosphate (R01049, EC 2.7.6.1). Catalysed by ribose-phosphate pyrophosphokinase: prsA (GSVR_14470).
  1-(5'-Phosphoribosyl)-5-amino-4-imidazolecarboxamide <=> 5-Amino-4-imidazolecarboxyamide. 1-(5'-Phosphoribosyl)-5-amino-4-imidazolecarboxamide + Diphosphate <=> 5-Amino-4-imidazolecarboxyamide + 5-Phospho-alpha-D-ribose 1-diphosphate (R04378, EC 2.4.2.7). Catalysed by adenine phosphoribosyltransferase: apt (GSVR_09350).
  Hypoxanthine => IMP. IMP + Diphosphate <=> Hypoxanthine + 5-Phospho-alpha-D-ribose 1-diphosphate (R01132, EC 2.4.2.8). Catalysed by hypoxanthine phosphoribosyltransferase: GSVR_07590, GSVR_10070.
  dAMP <=> dADP. ATP + dAMP <=> ADP + dADP (R01547, EC 2.7.4.3). Catalysed by adenylate kinase: adk.
  dAMP <=> Deoxyadenosine. dAMP + H2O <=> Deoxyadenosine + Orthophosphate (R02088, EC 3.1.3.5, 3.1.3.89). Catalysed by 5'/3'-nucleotidase: surE; 5'-deoxynucleotidase: GSVR_27850.
  AMP <=> Adenine. AMP + Diphosphate <=> Adenine + 5-Phospho-alpha-D-ribose 1-diphosphate (R00190, EC 2.4.2.7). Catalysed by adenine phosphoribosyltransferase: apt.
  Adenosine <=> Adenine. Adenosine + Orthophosphate <=> Adenine + alpha-D-Ribose 1-phosphate (R01561, EC 2.4.2.1). Catalysed by purine-nucleoside/S-methyl-5'-thioadenosine phosphorylase / adenosine deaminase: GSVR_00640; purine/pyrimidine-nucleoside phosphorylase: GSVR_05780.
  Xanthine => Xanthosine 5'-phosphate. Xanthosine 5'-phosphate + Diphosphate <=> Xanthine + 5-Phospho-alpha-D-ribose 1-diphosphate (R02142, EC 2.4.2.8). Catalysed by hypoxanthine phosphoribosyltransferase: GSVR_07590, GSVR_10070.
  Xanthosine 5'-phosphate => Xanthosine. Xanthosine 5'-phosphate + H2O <=> Xanthosine + Orthophosphate (R02719, EC 3.1.3.5). Catalysed by 5'/3'-nucleotidase: surE.
  Xanthosine <=> Xanthine. Xanthosine + Orthophosphate <=> Xanthine + alpha-D-Ribose 1-phosphate (R02297, EC 2.4.2.1). Catalysed by purine/pyrimidine-nucleoside phosphorylase: GSVR_05780.
  ADP => P1,P4-Bis(5'-adenosyl)tetraphosphate. ADP + ATP <=> Orthophosphate + P1,P4-Bis(5'-adenosyl)tetraphosphate (R00126, EC 2.7.7.53). Catalysed by ATP adenylyltransferase: GSVR_13320.
  ATP => AMP. ATP + H2O <=> AMP + Diphosphate (R00087, EC 3.6.1.9). Catalysed by nucleoside triphosphate diphosphatase: mazG (GSVR_26250).
  ATP => 3',5'-Cyclic AMP. ATP <=> 3',5'-Cyclic AMP + Diphosphate (R00089, EC 4.6.1.1). Catalysed by adenylate cyclase: GSVR_37790.
  ATP => dATP. dATP + Thioredoxin disulfide + H2O <=> ATP + Thioredoxin (R02014, EC 1.17.4.2). Catalysed by ribonucleoside-triphosphate reductase (thioredoxin): rtpR (GSVR_23820).
  ATP => dATP. ATP + Formate <=> dATP + CO2 + H2O (R11634, EC 1.1.98.6). Catalysed by ribonucleoside-triphosphate reductase (formate): GSVR_15110.
  GMP => IMP. IMP + Ammonia + NADP+ <=> GMP + NADPH + H+ (R01134, EC 1.7.1.7). Catalysed by GMP reductase: guaC (GSVR_13070).
  Guanine => GMP. GMP + Diphosphate <=> Guanine + 5-Phospho-alpha-D-ribose 1-diphosphate (R01229, EC 2.4.2.8). Catalysed by hypoxanthine phosphoribosyltransferase: GSVR_07590, GSVR_10070.
  dGTP => dGMP. dGTP + H2O <=> dGMP + Diphosphate (R01855, EC 3.6.1.-). Catalysed by XTP/dITP diphosphohydrolase: GSVR_25470.
  dGMP <=> Deoxyguanosine. dGMP + H2O <=> Deoxyguanosine + Orthophosphate (R01968, EC 3.1.3.5, 3.1.3.89). Catalysed by 5'/3'-nucleotidase: surE; 5'-deoxynucleotidase: GSVR_27850.
  dGMP <=> dGDP. ATP + dGMP <=> ADP + dGDP (R02090, EC 2.7.4.8). Catalysed by guanylate kinase: gmk.
  N6-Succino-2-amino-2'-deoxyadenylate => dZMP. N6-Succino-2-amino-2'-deoxyadenylate <=> dZMP + Fumarate (R12851, EC 4.3.2.2). Catalysed by adenylosuccinate lyase: GSVR_29810.
  dZMP => dZDP. dZMP + ATP <=> dZDP + ADP (R12852, EC 2.7.4.8). Catalysed by guanylate kinase: gmk.
  dZDP => dZTP. dZDP + ATP <=> dZTP + ADP (R12853, EC 2.7.4.6). Catalysed by nucleoside-diphosphate kinase: ndk.
  dGTP => Deoxyguanosine. dGTP + H2O <=> Deoxyguanosine + Triphosphate (R01856, EC 3.1.5.1). Catalysed by dGTPase: GSVR_27880.
  GTP => GMP. GTP + H2O <=> GMP + Diphosphate (R00426, EC 3.6.1.9). Catalysed by nucleoside triphosphate diphosphatase: mazG.
  GTP => Guanosine 3'-diphosphate 5'-triphosphate. ATP + GTP <=> AMP + Guanosine 3'-diphosphate 5'-triphosphate (R00429, EC 2.7.6.5). Catalysed by GTP diphosphokinase / guanosine-3',5'-bis(diphosphate) 3'-diphosphatase: relA (GSVR_19020).
  Guanosine 3'-diphosphate 5'-triphosphate <=> Guanosine 3',5'-bis(diphosphate). Guanosine 3'-diphosphate 5'-triphosphate + H2O <=> Guanosine 3',5'-bis(diphosphate) + Orthophosphate (R03409, EC 3.6.1.11, 3.6.1.40). Catalysed by exopolyphosphatase / guanosine-5'-triphosphate,3'-diphosphate pyrophosphatase: gppA-2_1 (GSVR_20490), gppA-1 (GSVR_23090), gppA-2_2 (GSVR_42500).
  Guanosine 3',5'-bis(diphosphate) <=> GDP. Guanosine 3',5'-bis(diphosphate) + H2O <=> GDP + Diphosphate (R00336, EC 3.1.7.2). Catalysed by GTP diphosphokinase / guanosine-3',5'-bis(diphosphate) 3'-diphosphatase: relA.
  GTP => 3',5'-Cyclic GMP. GTP <=> 3',5'-Cyclic GMP + Diphosphate (R00434, EC 4.6.1.1). Catalysed by adenylate cyclase: GSVR_37790.
  GTP => dGTP. dGTP + Thioredoxin disulfide + H2O <=> GTP + Thioredoxin (R02020, EC 1.17.4.2). Catalysed by ribonucleoside-triphosphate reductase (thioredoxin): rtpR.
  GTP => dGTP. GTP + Formate <=> dGTP + CO2 + H2O (R11633, EC 1.1.98.6). Catalysed by ribonucleoside-triphosphate reductase (formate): GSVR_15110.
  IDP <=> ITP. ATP + IDP <=> ADP + ITP (R00722, EC 2.7.4.6). Catalysed by nucleoside-diphosphate kinase: ndk.
  ITP => IMP. ITP + H2O <=> IMP + Diphosphate (R00720, EC 3.6.1.66). Catalysed by XTP/dITP diphosphohydrolase: GSVR_25470; nucleoside triphosphate diphosphatase: mazG.
  ADP-ribose => D-Ribose 5-phosphate. ADP-ribose + H2O <=> AMP + D-Ribose 5-phosphate (R01054, EC 3.6.1.13, 3.6.1.-). Catalysed by ADP-ribose diphosphatase: nudF (GSVR_37850).
  XTP => Xanthosine 5'-phosphate. XTP + H2O <=> Xanthosine 5'-phosphate + Diphosphate (R02720, EC 3.6.1.66). Catalysed by XTP/dITP diphosphohydrolase: GSVR_25470.
  dIDP <=> dITP. ATP + dIDP <=> ADP + dITP (R03530, EC 2.7.4.6). Catalysed by nucleoside-diphosphate kinase: ndk.
  dITP => 2'-Deoxyinosine 5'-phosphate. dITP + H2O <=> 2'-Deoxyinosine 5'-phosphate + Diphosphate (R03531, EC 3.6.1.66). Catalysed by XTP/dITP diphosphohydrolase: GSVR_25470.
  2',3'-Cyclic AMP => 3'-AMP. 2',3'-Cyclic AMP + H2O <=> 3'-AMP (R03537, EC 3.1.4.16). Catalysed by 2',3'-cyclic-nucleotide 2'-phosphodiesterase: GSVR_43480.
  3'-AMP => Adenosine. 3'-AMP + H2O <=> Adenosine + Orthophosphate (R01562, EC 3.1.3.6). Catalysed by 5'/3'-nucleotidase: surE.
  2',3'-Cyclic GMP => Guanosine 3'-phosphate. 2',3'-Cyclic GMP + H2O <=> Guanosine 3'-phosphate (R05135, EC 3.1.4.16). Catalysed by 2',3'-cyclic-nucleotide 2'-phosphodiesterase: GSVR_43480.
  Guanosine 3'-phosphate => Guanosine. Guanosine 3'-phosphate + H2O <=> Guanosine + Orthophosphate (R02148, EC 3.1.3.6). Catalysed by 5'/3'-nucleotidase: surE.
  Sulfate => Adenylyl sulfate. ATP + Sulfate <=> Diphosphate + Adenylyl sulfate (R00529, EC 2.7.7.4). Catalysed by bifunctional enzyme CysN/CysC: GSVR_12260, GSVR_17090; sulfate adenylyltransferase subunit 2: cysD_1 (GSVR_12270), cysD_2 (GSVR_17080).
  Adenylyl sulfate => 3'-Phosphoadenylyl sulfate. ATP + Adenylyl sulfate <=> ADP + 3'-Phosphoadenylyl sulfate (R00509, EC 2.7.1.25). Catalysed by bifunctional enzyme CysN/CysC: GSVR_12260, GSVR_17090.
  Adenylyl sulfate => P1,P4-Bis(5'-adenosyl)tetraphosphate. Adenylyl sulfate + ATP <=> Sulfate + P1,P4-Bis(5'-adenosyl)tetraphosphate (R01618, EC 2.7.7.53). Catalysed by ATP adenylyltransferase: GSVR_13320.

Name of this pathway: Purine metabolism - Geobacter sp. SVR
KEGG pathway gev00230
Class: Metabolism > Nucleotide metabolism

Modules complete in this genome:
  Adenine ribonucleotide biosynthesis, IMP => ADP,ATP (M00049)
  Guanine ribonucleotide biosynthesis, IMP => GDP,GTP (M00050)
  PRPP biosynthesis, ribose-5P => PRPP (M00005)
